One subsystem of L_lactis_310 (DriesClose/Validation-PaRMMoSaHN), a genome-scale metabolic model of an organism or community that the file does not name: 6 reactions and 2 genes.

- UTP + Glucose-1-phosphate <=> PPi + UDP-glucose in the cytosol. UTP:alpha-D-glucose-1-phosphate uridylyltransferase (EC 2.7.7.64, 2.7.7.9), encoded by MAHDIM_07615.
- Glucose-1-phosphate <=> D-glucose-6-phosphate in the cytosol. alpha-D-Glucose 1-phosphate 1,6-phosphomutase (EC 5.4.2.2, 2.7.5.1), no gene assigned.
- Ribose 1-phosphate <=> ribose-5-phosphate in the cytosol. D-Ribose 1,5-phosphomutase (EC 5.4.2.7, 2.7.5.6), encoded by MAHDIM_05740.
- alpha-D-Hexose 1-phosphate <=> alpha-D-Hexose 6-phosphate in the cytosol. alpha-D-Hexose 1-phosphate 1,6-phosphomutase (EC 5.4.2.2, 2.7.5.1), no gene assigned.
- Glucose-1-phosphate <=> beta-D-Glucose 6-phosphate in the cytosol. alpha-D-glucose 1,6-phosphomutase (EC 5.4.2.2, 2.7.5.1), no gene assigned.
- Ribose 1-phosphate <=> alpha-D-Ribose 5-phosphate in the cytosol. D-Ribose 1,5-phosphomutase (EC 5.4.2.7, 2.7.5.6), encoded by MAHDIM_05740.

Subsystem: UDP-alpha-D-glucose biosynthesis I